One subsystem of Burkholderia.gladioli_14_model (LanCong07/maize), a genome-scale metabolic model of Burkholderia gladioli: 3 reactions.
The model file names no subsystems; reactions are grouped by the subsystem or pathway that their identifiers have in BiGG, VMH, KEGG or MetaCyc, so a group may be only a fragment of its pathway.

reaction | equation | compartment | EC | gene rule | PMID
OIVD2E | (S)-3-Methyl-2-oxopentanoate + CoA + 4 H+ + NAD+ => CO2 + 2-methylbutanoyl-CoA + NADH | cytosol | - | - | -
PIBT | Isobutyryl-CoA + Phosphate => CoA + Isobutanoylphosphate | cytosol | - | - | -
SR3 | ADP + H+ + Isobutanoylphosphate => ATP + Isobutyric acid | cytosol | - | - | -

Subsystem: Stickland Reaction